Phenylpropanoid biosynthesis in Escherichia coli OR:K5:H- (strain ABU 83972)
Subsystem of Path2Models BMID000000142341, a genome-scale metabolic model of Escherichia coli OR:K5:H- (strain ABU 83972). It holds 5 reactions and 2 genes.
The model assigns no subsystems; reactions are grouped by the KEGG pathway of their KEGG reaction, so a group may be only a fragment of its pathway. Arrows are two-way because the pipeline did not curate directions.

1. Donor:hydrogen-peroxide oxidoreductase, EC 1.11.1.21, 1.11.1.7
   4-hydroxycinnamyl alcohol <-> p-hydroxyphenyl lignin  (intracellular)
   Genes: ECABU_c44540

2. Donor:hydrogen-peroxide oxidoreductase, EC 1.11.1.21, 1.11.1.7
   coniferol <-> guaiacyl lignin  (intracellular)
   Genes: ECABU_c44540

3. Donor:hydrogen-peroxide oxidoreductase, EC 1.11.1.21, 1.11.1.7
   sinapyl alcohol <-> syringal lignin  (intracellular)
   Genes: ECABU_c44540

4. beta-D-Glucosyl-2-coumarinate glucohydrolase, EC 3.2.1.21
   H2O + cis-beta-D-glucosyl-2-hydroxycinnamate <-> cis-2-coumarate + D-glucopyranose  (intracellular)
   Genes: ECABU_c24620

5. R04999
   H2O + coumarin <-> H(+) + cis-2-coumarate  (intracellular)

Genes: ECABU_c44540, ECABU_c24620